filtered-Reactions.tbl (DriesClose/Validation-PaRMMoSaHN): sitosterol degradation to androstenedione
Organism: an organism or community that the file does not name
19 reactions and 3 genes.

1. Succinyl-CoA:acetyl-CoA C-acyltransferase, EC 2.3.1.9, 2.3.1.16
   CoA + 3-Oxoadipyl-CoA -> Acetyl-CoA + Succinyl-CoA  (cytosol)
   Genes: NOEMGP_10645 or NOEMGP_14215 or NOEMGP_15040

2. acetyl-CoA:propanoyl-CoA 2-C-acetyltransferase, EC 2.3.1.9, 2.3.1.16
   Acetyl-CoA + Propionyl-CoA <-> CoA + 2-Methylacetoacetyl-CoA  (cytosol)
   Genes: NOEMGP_10645 or NOEMGP_14215 or NOEMGP_15040

3. butanoyl-CoA:acetyl-CoA C-butanoyltransferase, EC 2.3.1.9, 2.3.1.16
   Acetyl-CoA + Butyryl-CoA <-> CoA + 3-Oxohexanoyl-CoA  (cytosol)
   Genes: NOEMGP_10645 or NOEMGP_14215 or NOEMGP_15040

4. Octanoyl-CoA:acetyl-CoA C-acyltransferase, EC 2.3.1.9, 2.3.1.16
   Acetyl-CoA + Octanoyl-CoA <-> CoA + 3-Oxodecanoyl-CoA  (cytosol)
   Genes: NOEMGP_10645 or NOEMGP_14215 or NOEMGP_15040

5. myristoyl-CoA:acetylCoA C-myristoyltransferase, EC 2.3.1.9, 2.3.1.16
   Acetyl-CoA + Myristoyl-CoA <-> CoA + 3-Oxopalmitoyl-CoA  (cytosol)
   Genes: NOEMGP_10645 or NOEMGP_14215 or NOEMGP_15040

6. Decanoyl-CoA:acetyl-CoA C-acyltransferase, EC 2.3.1.9, 2.3.1.16
   Acetyl-CoA + Decanoyl-CoA <-> CoA + 3-Oxododecanoyl-CoA  (cytosol)
   Genes: NOEMGP_10645 or NOEMGP_14215 or NOEMGP_15040

7. Hexanoyl-CoA:acetyl-CoA C-acyltransferase, EC 2.3.1.9, 2.3.1.16
   Acetyl-CoA + Hexanoyl-CoA <-> CoA + 3-Oxooctanoyl-CoA  (cytosol)
   Genes: NOEMGP_10645 or NOEMGP_14215 or NOEMGP_15040

8. rxn03796, EC 2.3.1.9, 2.3.1.16
   CoA + Benzoyl acetyl-CoA <-> H+ + Acetyl-CoA + Benzoyl-CoA  (cytosol)
   Genes: NOEMGP_10645 or NOEMGP_14215 or NOEMGP_15040

9. Acyl-CoA:acetyl-CoA C-acyltransferase, EC 2.3.1.9, 2.3.1.16
   Acetyl-CoA + Acyl-CoA <-> CoA + 3-Oxoacyl-CoA  (cytosol)
   Genes: NOEMGP_10645 or NOEMGP_14215 or NOEMGP_15040

10. Lauroyl-CoA:acetyl-CoA C-acyltransferase, EC 2.3.1.9, 2.3.1.16
   Acetyl-CoA + Lauroyl-CoA <-> CoA + 3-Oxotetradecanoyl-CoA  (cytosol)
   Genes: NOEMGP_10645 or NOEMGP_14215 or NOEMGP_15040

11. rxn07681, EC 2.3.1.9, 2.3.1.16
   Acetyl-CoA + OPC6-CoA <-> CoA + 3-Oxo-OPC8-CoA  (cytosol)
   Genes: NOEMGP_10645 or NOEMGP_14215 or NOEMGP_15040

12. rxn07685, EC 2.3.1.9, 2.3.1.16
   Acetyl-CoA + OPC4-CoA <-> CoA + 3-Oxo-OPC6-CoA  (cytosol)
   Genes: NOEMGP_10645 or NOEMGP_14215 or NOEMGP_15040

13. rxn07689, EC 2.3.1.9, 2.3.1.16
   Acetyl-CoA + (+)-7-Isojasmonic acid CoA <-> CoA + 3-Oxo-OPC4-CoA  (cytosol)
   Genes: NOEMGP_10645 or NOEMGP_14215 or NOEMGP_15040

14. rxn07727, EC 2.3.1.9, 2.3.1.16
   Acetyl-CoA + (4Z,7Z,10Z,13Z,16Z,19Z)-Docosahexaenoyl-CoA <-> CoA + (6Z,9Z,12Z,15Z,18Z,21Z)-3-Oxotetracosahexa-6,9,12,15,18,21-enoyl-CoA  (cytosol)
   Genes: NOEMGP_10645 or NOEMGP_14215 or NOEMGP_15040

15. rxn07743, EC 2.3.1.9, 2.3.1.16
   Acetyl-CoA + (4Z,7Z,10Z,13Z,16Z)-Docosapentaenoyl-CoA <-> CoA + (6Z,9Z,12Z,15Z,18Z)-3-Oxotetracosapenta-6,9,12,15,18-enoyl-CoA  (cytosol)
   Genes: NOEMGP_10645 or NOEMGP_14215 or NOEMGP_15040

16. 7-methyl-3-oxo-6-octenoyl-CoA:acetyl-CoA C-acyltransferase, EC 2.3.1.9, 2.3.1.16
   CoA + 7-Methyl-3-oxo-6-octenoyl-CoA <-> Acetyl-CoA + 5-Methylhex-4-enoyl-CoA  (cytosol)
   Genes: NOEMGP_10645 or NOEMGP_14215 or NOEMGP_15040

17. 3-methylcrotonyl-CoA:acetyl-CoA C-acyltransferase, EC 2.3.1.9, 2.3.1.16
   CoA + 5-Methyl-3-oxo-4-hexenoyl-CoA <-> H+ + Acetyl-CoA + Dimethylacryloyl-CoA  (cytosol)
   Genes: NOEMGP_10645 or NOEMGP_14215 or NOEMGP_15040

18. acetyl-CoA C-acyltransferase, putative / 3-ketoacyl-CoA thiolase, putative, EC 2.3.1.9, 2.3.1.16
   CoA + 3alpha,7alpha-Dihydroxy-5beta-24-oxocholestanoyl-CoA -> Propionyl-CoA + Chenodeoxyglycocholoyl-CoA  (cytosol)
   Genes: NOEMGP_10645 or NOEMGP_14215 or NOEMGP_15040

19. 3-ketoacyl-CoA thiolase, EC 2.3.1.9, 2.3.1.16
   CoA + 3-Oxostearoyl-CoA -> H+ + Acetyl-CoA + Palmitoyl-CoA  (cytosol)
   Genes: NOEMGP_10645 or NOEMGP_14215 or NOEMGP_15040